Lactobacillus salivarius strain KLF007 (Tjmoutinho/Lactobacillus): Methane metabolism
Organism: Ligilactobacillus salivarius
3 reactions and 5 genes.
The model file names no subsystems; reactions are grouped by the subsystem or pathway that their identifiers have in BiGG, VMH, KEGG or MetaCyc, so a group may be only a fragment of its pathway.

1. ATP:D-fructose-6-phosphate 1-phosphotransferase (rxn00545_c), EC 2.7.1.11
   ATP + D-fructose-6-phosphate <=> ADP + H+ + D-fructose-1,6-bisphosphate  (cytosol)
   Genes: 1624__SBML_DOT[SBML_DOT__peg_._1611 or (1624__SBML_DOT[SBML_DOT__peg_._327 or 1624__SBML_DOT[SBML_DOT__peg_._658)

2. D-Fructose-1,6-bisphosphate 1-phosphohydrolase (rxn00549_c), EC 3.1.3.11
   H2O + D-fructose-1,6-bisphosphate => Phosphate + D-fructose-6-phosphate  (cytosol)
   Genes: 1624__SBML_DOT[SBML_DOT__peg_._2205

3. D-fructose-1,6-bisphosphate D-glyceraldehyde-3-phosphate-lyase (glycerone-phosphate-forming) (rxn00786_c), EC 4.1.2.13
   D-fructose-1,6-bisphosphate <=> Glycerone-phosphate + Glyceraldehyde3-phosphate  (cytosol)
   Genes: 1624__SBML_DOT[SBML_DOT__peg_._714

Genes: 1624__SBML_DOT[SBML_DOT__peg_._1611, 1624__SBML_DOT[SBML_DOT__peg_._327, 1624__SBML_DOT[SBML_DOT__peg_._658, 1624__SBML_DOT[SBML_DOT__peg_._2205, 1624__SBML_DOT[SBML_DOT__peg_._714